Path2Models BMID000000142434: Starch and sucrose metabolism
Organism: Propionibacterium acnes HL096PA1
22 reactions and 20 genes.
The model assigns no subsystems; reactions are grouped by the KEGG pathway of their KEGG reaction, so a group may be only a fragment of its pathway. Arrows are two-way because the pipeline did not curate directions.

reaction | equation | compartment | EC | gene rule | PMID
alpha-D-Glucose 6-phosphate ketol-isomerase | beta-D-fructofuranose 6-phosphate(2-) <-> alpha-D-glucose 6-phosphate(2-) | intracellular | 5.3.1.9 | PAGK_2030 | -
alpha-D-Glucose 1-phosphate 1,6-phosphomutase | alpha-D-glucose 6-phosphate(2-) <-> alpha-D-glucose 1-phosphate(2-) | intracellular | 5.4.2.10, 5.4.2.2, 5.4.2.5, 5.4.2.6, 5.4.2.8 | PAGK_1048 | -
UTP:alpha-D-glucose-1-phosphate uridylyltransferase | H(+) + diphosphate(3-) + UDP-D-glucose(2-) <-> H(+) + UTP (3-) + alpha-D-glucose 1-phosphate(2-) | intracellular | 2.7.7.9 | PAGK_0506 | -
ATP:alpha-D-glucose-1-phosphate adenylyltransferase | H(+) + ATP + alpha-D-glucose 1-phosphate(2-) <-> diphosphate(3-) + ADP-D-glucose | intracellular | 2.7.7.27 | PAGK_1489 | -
ADP-glucose:1,4-alpha-D-glucan 4-alpha-D-glucosyltransferase | linear maltodextrin + ADP <-> ADP-D-glucose + linear maltodextrin | intracellular | 2.4.1.21 | PAGK_1490 | -
1,4-alpha-D-Glucan:1,4-alpha-D-glucan 6-alpha-D-(1,4-alpha-D-glucano)-transferase | linear maltodextrin <-> starch | intracellular | 2.4.1.18 | PAGK_1042 | -
1,4-alpha-D-Glucan glucanohydrolase | starch <-> starch + H2O | intracellular | 3.2.1.1 | PAGK_1040 | -
1,4-alpha-D-Glucan:orthophosphate alpha-D-glucosyltransferase | linear maltodextrin + alpha-D-glucose 1-phosphate(2-) <-> starch + phosphate | intracellular | 2.4.1.1 | PAGK_0078 | -
R09995 | alpha,alpha-trehalose <-> starch | intracellular | - | PAGK_1038 | -
1,4-alpha-D-Glucan:1,4-alpha-D-glucan 4-alpha-D-glycosyltransferase | maltose <-> D-glucopyranose + linear maltodextrin | intracellular | 2.4.1.25 | PAGK_1611 or PAGK_2240 | -
Sucrose:1,4-alpha-D-glucan 4-alpha-D-glucosyltransferase | sucrose + linear maltodextrin <-> beta-D-fructofuranose + linear maltodextrin | intracellular | 2.4.1.4 | PAGK_1251 | -
alpha-maltose 1-phosphate:(1->4)-alpha-D-glucan 4-alpha-D-maltosyltransferase | linear maltodextrin + phosphate <-> alpha-maltose 1-phosphate + linear maltodextrin | intracellular | 2.4.99.16 | PAGK_1039 | -
sucrose alpha-glucohydrolase | sucrose + H2O <-> beta-D-fructofuranose + alpha-D-glucose | intracellular | 3.2.1.20, 3.2.1.21, 3.2.1.22, 3.2.1.26, 3.2.1.48 | PAGK_2240 | -
ATP:alpha-D-glucose 6-phosphotransferase | H(+) + alpha-D-glucose 6-phosphate(2-) + ADP <-> ATP + alpha-D-glucose | intracellular | 2.7.1.1, 2.7.1.2 | PAGK_1405 or PAGK_2018 | -
maltose glucohydrolase | maltose + H2O <-> 2 alpha-D-glucose | intracellular | 3.2.1.20 | PAGK_2240 or PAGK_1611 | -
alpha-D-Glucose 6-phosphate phosphohydrolase | H2O + alpha-D-glucose 6-phosphate(2-) <-> phosphate + alpha-D-glucose | intracellular | 3.1.3.9 | PAGK_1405 or PAGK_2018 | -
UDPglucose:D-glucose-6-phosphate 1-alpha-D-glucosyltransferase | H(+) + UDP + alpha,alpha-trehalose 6-phosphate(2-) <-> alpha-D-glucose 6-phosphate(2-) + UDP-D-glucose(2-) | intracellular | 2.4.1.15 | PAGK_1193 | -
beta-D-glucuronoside glucuronosohydrolase | acceptor beta-D-glucuronoside + H2O <-> D-glucopyranuronate + a primary alcohol | intracellular | 3.2.1.31 | PAGK_2241 | -
Trehalose-6-phosphate phosphohydrolase | H2O + alpha,alpha-trehalose 6-phosphate(2-) <-> alpha,alpha-trehalose + phosphate | intracellular | 3.1.3.12 | PAGK_1192 | -
R02780 | 2 H(+) + alpha,alpha-trehalose 6-phosphate(2-) + Protein histidine <-> alpha,alpha-trehalose + Protein N(pi)-phospho-L-histidine | intracellular | 2.7.1.69 | PAGK_0320 or PAGK_1449 | -
Protein-N(pai)-phosphohistidine:sugar N(pai)-phosphotransferase | 2 H(+) + maltose 6'-phosphate(2-) + Protein histidine <-> maltose + Protein N(pi)-phospho-L-histidine | intracellular | 2.7.1.69 | PAGK_0320 or PAGK_1449 | -
Maltose alpha-D-glucosylmutase | alpha,alpha-trehalose <-> maltose | intracellular | 5.4.99.16, 5.4.99.6 | PAGK_1040 | -

Genes: PAGK_2030, PAGK_1048, PAGK_1405, PAGK_2018, PAGK_2241, PAGK_0506, PAGK_2240, PAGK_1193, PAGK_1489, PAGK_1042, PAGK_1192, PAGK_1040, PAGK_1611, PAGK_0078, PAGK_1251, PAGK_1490, PAGK_0320, PAGK_1449, PAGK_1039, PAGK_1038